SRR9205684.asm1 (Gibbons-Lab/2021_microbiome_course_data): Glycine and Serine Metabolism
Organism: an organism or community that the file does not name
14 reactions and 17 genes.
The model file names no subsystems; reactions are grouped by the subsystem or pathway that their identifiers have in BiGG, VMH, KEGG or MetaCyc, so a group may be only a fragment of its pathway.

1. (S)-alpha-hydroxyglutarate dehydrogenase, EC 1.1.1.272, 1.1.1.399
   (S)-2-Hydroxyglutarate + NAD+ <-> 2-Oxoglutarate + H+ + NADH  (cytosol)
   Genes: k141_1_7 or k141_92_136
   MetaNetX MNXR95630

2. D-serine dehydrogenase
   NADP+ + D-Serine <-> 2-Aminomalonate semialdehyde + H+ + NADPH  (cytosol)
   Genes: k141_20_133
   Rhea 30107, 30108; MetaNetX MNXR97797

3. L-serine dehydrogenase, EC 1.1.1.276
   NADP+ + L-Serine <-> 2-Aminomalonate semialdehyde + H+ + NADPH  (cytosol)
   Genes: k141_20_133
   Rhea 21596, 21597; KEGG R06126; MetaNetX MNXR101242

4. Glycerate kinase, EC 2.7.1.165, 2.7.1.31
   ATP + (R)-Glycerate -> D-Glycerate 2-phosphate + ADP + H+  (cytosol)
   Genes: k141_47_138
   Rhea 27377, 27378; KEGG R08572; MetaNetX MNXR100329

5. Homoserine dehydrogenase  NADH   irreversible, EC 1.1.1.3
   L-Aspartate 4-semialdehyde + H+ + NADH -> L-Homoserine + NAD+  (cytosol)
   Genes: k141_66_32
   Rhea 15757, 15758; KEGG R01773; MetaNetX MNXR100735

6. Phosphoglycerate dehydrogenase, EC 1.1.1.95
   3-Phospho-D-glycerate + NAD+ -> 3-Phosphohydroxypyruvate + H+ + NADH  (cytosol)
   Genes: k141_100_40 or k141_73_23 or k141_84_104 or k141_92_136
   Rhea 12641, 12642; KEGG R01513; MetaNetX MNXR102527

7. Phosphoserine transaminase, EC 2.6.1.52
   3-Phosphohydroxypyruvate + L-Glutamate -> 2-Oxoglutarate + O-Phospho-L-serine  (cytosol)
   Genes: k141_73_22
   Rhea 14329, 14330; KEGG R04173; MetaNetX MNXR103225

8. Phosphoserine phosphatase (L-serine), EC 3.1.3.3
   H2O + O-Phospho-L-serine -> Phosphate + L-Serine  (cytosol)
   Genes: k141_130_34
   Rhea 21208, 21209; KEGG R00582; MetaNetX MNXR103260

9. Glycine hydroxymethyltransferase, reversible, EC 2.1.2.1
   L-Serine + 5,6,7,8-Tetrahydrofolate <-> Glycine + H2O + 5,10-Methylenetetrahydrofolate  (cytosol)
   Genes: k141_31_1
   Rhea 15481, 15482; KEGG R00945; MetaNetX MNXR100142

10. Glycine C-acetyltransferase, EC 2.3.1.29, 2.3.1.37
   Acetyl-CoA + Glycine <-> L-2-Amino-3-oxobutanoate + CoA  (cytosol)
   Genes: k141_21_30
   Rhea 20736, 20737; KEGG R00371; MetaNetX MNXR100313

11. L-serine deaminase, EC 4.3.1.15, 4.3.1.17, 4.3.1.19
   L-Serine -> Ammonium + Pyruvate  (cytosol)
   Genes: k141_100_143 or k141_47_194
   Rhea 19169, 19170; KEGG R00220, R00223; MetaNetX MNXR104339

12. Phospho-L-serine phosphatase (periplasmic), EC 3.1.3.3
   H2O + O-Phospho-L-serine -> Phosphate + L-Serine  (periplasm)
   Genes: k141_66_197
   Rhea 21208, 21209; KEGG R00582; MetaNetX MNXR103260

13. D-serine deaminase, EC 4.3.1.18
   D-Serine -> Ammonium + Pyruvate  (cytosol)
   Genes: k141_47_194
   Rhea 13977, 13978; KEGG R00221; MetaNetX MNXR104338

14. L-threonine dehydrogenase, EC 1.1.1.103
   NAD+ + L-Threonine -> L-2-Amino-3-oxobutanoate + H+ + NADH  (cytosol)
   Genes: k141_21_29 or k141_92_96
   Rhea 13161, 13162; KEGG R01465; MetaNetX MNXR103402

Genes: k141_1_7, k141_92_136, k141_20_133, k141_31_1, k141_21_30, k141_47_138, k141_66_32, k141_100_40, k141_73_23, k141_84_104, k141_73_22, k141_130_34, k141_66_197, k141_47_194, k141_100_143, k141_21_29, k141_92_96